# Biosynthesis of secondary metabolites - Chromobacterium vaccinii (part 2 of 3)
KEGG pathway cvc01110
Organism: Chromobacterium vaccinii (Prokaryotes > Bacteria > Betaproteobacteria > Chromobacterium)
Genes are placed on KEGG's reference pathway by orthology. The organism may not use every step.
Only part of this genome's gene assignments is listed here.

## C5 isoprenoid biosynthesis, non-mevalonate pathway (module M00096, partly present)
Step 7: 1-Hydroxy-2-methyl-2-butenyl 4-diphosphate <=> Isopentenyl diphosphate. 1-Hydroxy-2-methyl-2-butenyl 4-diphosphate + 2 Reduced ferredoxin + 2 H+ <=> Isopentenyl diphosphate + 2 Oxidized ferredoxin + H2O (R05884, EC 1.17.7.4). Catalysed by 4-hydroxy-3-methylbut-2-en-1-yl diphosphate reductase: BKX93_08710.
Step 8: Isopentenyl diphosphate <=> Dimethylallyl diphosphate. Reaction R01123.

## Ubiquinone biosynthesis, O2-independent, prokaryotes, chorismate (+ polyprenyl-PP) => ubiquinol (module M00989, partly present)
Step 1: Chorismate <=> 4-Hydroxybenzoate. Reaction R01302 (BKX93_08900), as in step 1 of module M00117.
Step 2: 4-Hydroxybenzoate + all-trans-Polyprenyl diphosphate <=> 4-Hydroxy-3-polyprenylbenzoate. Reaction R05000 (BKX93_08905), as in step 2 of module M00117.
Step 3: 4-Hydroxy-3-polyprenylbenzoate <=> 2-Polyprenylphenol. Reaction R04985 (BKX93_16940, BKX93_07415), as in step 3 of module M00117.
Step 4: 2-Polyprenylphenol <=> 2-Polyprenyl-6-hydroxyphenol. 2-Polyprenylphenol + Prephenate + Acceptor <=> 2-Polyprenyl-6-hydroxyphenol + Phenylpyruvate + CO2 + Reduced acceptor (R13439, EC 1.97.1.15). Catalysed by 2-(all-trans-polyprenyl)phenol 6-hydroxylase (prephenate) UbiU: BKX93_17055; 2-(all-trans-polyprenyl)phenol 6-hydroxylase (prephenate) UbiV: BKX93_17050.
Step 5: 2-Polyprenyl-6-hydroxyphenol <=> 2-Polyprenyl-6-methoxyphenol. Reaction R08769 (BKX93_18250), as in step 5 of module M00117.
Step 6: 2-Polyprenyl-6-methoxyphenol <=> 2-Methoxy-6-all-trans-polyprenyl-1,4-benzoquinol. 2-Polyprenyl-6-methoxyphenol + Prephenate + Acceptor <=> 2-Methoxy-6-all-trans-polyprenyl-1,4-benzoquinol + Phenylpyruvate + CO2 + Reduced acceptor (R13440, EC 1.97.1.15). Catalysed by 2-(all-trans-polyprenyl)phenol 6-hydroxylase (prephenate) UbiU: BKX93_17055; 2-(all-trans-polyprenyl)phenol 6-hydroxylase (prephenate) UbiV: BKX93_17050.
Step 7: 2-Methoxy-6-all-trans-polyprenyl-1,4-benzoquinol <=> 5-Methoxy-2-methyl-3-(all-trans-polyprenyl)benzene-1,4-diol. Reaction R09737 (BKX93_17995), as in step 7 of module M00117.
Step 8: 5-Methoxy-2-methyl-3-(all-trans-polyprenyl)benzene-1,4-diol <=> 3-Demethylubiquinol. 5-Methoxy-2-methyl-3-(all-trans-polyprenyl)benzene-1,4-diol + Prephenate + Acceptor <=> 3-Demethylubiquinol + Phenylpyruvate + CO2 + Reduced acceptor (R13441, EC 1.97.1.15). Catalysed by 2-(all-trans-polyprenyl)phenol 6-hydroxylase (prephenate) UbiU: BKX93_17055; 2-(all-trans-polyprenyl)phenol 6-hydroxylase (prephenate) UbiV: BKX93_17050.
Step 9: 3-Demethylubiquinol <=> Ubiquinol. Reaction R12657 (BKX93_18250), as in step 9 of module M00117.

## Lysine biosynthesis, DAP aminotransferase pathway, aspartate => lysine (module M00527, partly present)
Step 1: L-Aspartate <=> 4-Phospho-L-aspartate. Reaction R00480 (BKX93_18150), as in step 1 of module M00018.
Step 2: 4-Phospho-L-aspartate <=> L-Aspartate 4-semialdehyde. Reaction R02291 (BKX93_04355, BKX93_04360), as in step 2 of module M00018.
Step 3: L-Aspartate 4-semialdehyde <=> (2S,4S)-4-Hydroxy-2,3,4,5-tetrahydrodipicolinate. L-Aspartate 4-semialdehyde + Pyruvate <=> (2S,4S)-4-Hydroxy-2,3,4,5-tetrahydrodipicolinate + H2O (R10147, EC 4.3.3.7). Catalysed by 4-hydroxy-tetrahydrodipicolinate synthase: BKX93_00480, BKX93_08765.
Step 4: (2S,4S)-4-Hydroxy-2,3,4,5-tetrahydrodipicolinate <=> 2,3,4,5-Tetrahydrodipicolinate. 2,3,4,5-Tetrahydrodipicolinate + NAD+ + H2O <=> (2S,4S)-4-Hydroxy-2,3,4,5-tetrahydrodipicolinate + NADH + H+ (R04198, EC 1.17.1.8). Catalysed by 4-hydroxy-tetrahydrodipicolinate reductase: BKX93_22270. Alternatively: 2,3,4,5-Tetrahydrodipicolinate + NADP+ + H2O <=> (2S,4S)-4-Hydroxy-2,3,4,5-tetrahydrodipicolinate + NADPH + H+ (R04199, EC 1.17.1.8). Catalysed by 4-hydroxy-tetrahydrodipicolinate reductase: BKX93_22270.
Step 5: 2,3,4,5-Tetrahydrodipicolinate <=> LL-2,6-Diaminoheptanedioate. Reaction R07613.
Step 6: LL-2,6-Diaminoheptanedioate <=> meso-2,6-Diaminoheptanedioate (R02735, EC 5.1.1.7). Catalysed by diaminopimelate epimerase: BKX93_03465.
Step 7: meso-2,6-Diaminoheptanedioate <=> L-Lysine. meso-2,6-Diaminoheptanedioate <=> L-Lysine + CO2 (R00451, EC 4.1.1.20). Catalysed by diaminopimelate decarboxylase: BKX93_09605, BKX93_10515, BKX93_22135.

## Acarbose biosynthesis, sedoheptulopyranose-7P => acarbose (module M00814, partly present)
Step 1: alpha-D-Sedoheptulopyranose 7-phosphate <=> 2-epi-5-epi-Valiolone. alpha-D-Sedoheptulopyranose 7-phosphate <=> 2-epi-5-epi-Valiolone + Orthophosphate (R10937, EC 4.2.3.152). Catalysed by 2-epi-5-epi-valiolone synthase: BKX93_19945.
Step 2: 2-epi-5-epi-Valiolone <=> 2-epi-5-epi-Valiolone 7-phosphate. ATP + 2-epi-5-epi-Valiolone <=> ADP + 2-epi-5-epi-Valiolone 7-phosphate (R11185, EC 2.7.1.188). Catalysed by 2-epi-5-epi-valiolone 7-kinase: BKX93_19950.
Step 3: 2-epi-5-epi-Valiolone 7-phosphate <=> 5-epi-Valiolone 7-phosphate (R11081, EC 5.1.3.35). Catalysed by 2-epi-5-epi-valiolone 7-phosphate 2-epimerase: BKX93_19965.
Step 4: 5-epi-Valiolone 7-phosphate <=> 5-epi-Valiolol 7-phosphate. 5-epi-Valiolone 7-phosphate + NADH + H+ <=> 5-epi-Valiolol 7-phosphate + NAD+ (R11243, EC 1.1.1.-). Catalysed by 2-epi-valiolone-7-phosphate 1-reductase: BKX93_19955.
Step 5: 5-epi-Valiolol 7-phosphate <=> 1-epi-Valienol 7-phosphate (R11244). Catalysed by cyclitol oxidoreductase: BKX93_19960.
Step 6: 1-epi-Valienol 7-phosphate <=> 1,7-Diphospho-1-epi-valienol. Reaction R11245.
Step 7: 1,7-Diphospho-1-epi-valienol <=> NDP-1-epi-valienol 7-phosphate. Reaction R11246.
Step 8: dTDP-4-amino-4,6-dideoxy-D-glucose + NDP-1-epi-valienol 7-phosphate <=> dTDP-acarviose-7-phosphate. Reaction R11247.
Step 9: dTDP-acarviose-7-phosphate => Acarbose 7IV-phosphate. Reaction R11248.
Step 10: Acarbose 7IV-phosphate => Acarbose. Reaction R11305.

## Ornithine-ammonia cycle (module M00978, partly present)
Step 1: Ammonia <=> L-Glutamine. ATP + L-Glutamate + Ammonia <=> ADP + Orthophosphate + L-Glutamine (R00253, EC 6.3.1.2). Catalysed by glutamine synthetase: BKX93_00350, BKX93_08815, BKX93_15910, BKX93_20265.
Step 2: L-Glutamine <=> Carbamoyl phosphate. 2 ATP + L-Glutamine + HCO3- + H2O <=> 2 ADP + Orthophosphate + L-Glutamate + Carbamoyl phosphate (R00575, EC 6.3.5.5). Catalysed by carbamoyl-phosphate synthase large subunit: BKX93_09830; carbamoyl-phosphate synthase small subunit: BKX93_09840.
Step 3: Carbamoyl phosphate <=> L-Citrulline. Carbamoyl phosphate + L-Ornithine <=> Orthophosphate + L-Citrulline (R01398, EC 2.1.3.3). Catalysed by ornithine carbamoyltransferase: BKX93_00195, BKX93_09720.
Step 4: L-Citrulline <=> N-(L-Arginino)succinate. ATP + L-Citrulline + L-Aspartate <=> AMP + Diphosphate + N-(L-Arginino)succinate (R01954, EC 6.3.4.5). Catalysed by argininosuccinate synthase: BKX93_00200.
Step 5: N-(L-Arginino)succinate <=> L-Arginine. N-(L-Arginino)succinate <=> Fumarate + L-Arginine (R01086, EC 4.3.2.1). Catalysed by argininosuccinate lyase: BKX93_14845.
Step 6: L-Arginine <=> CO2 + Ammonia. Reaction R13308.

## Pantothenate biosynthesis, valine/L-aspartate => pantothenate (module M00119, partly present)
Step 1: L-Valine <=> 3-Methyl-2-oxobutanoic acid. Reaction R01214 (BKX93_00710), as in step 5 of module M00019.
Step 2: 3-Methyl-2-oxobutanoic acid <=> 2-Dehydropantoate. 5,10-Methylenetetrahydrofolate + 3-Methyl-2-oxobutanoic acid + H2O <=> Tetrahydrofolate + 2-Dehydropantoate (R01226, EC 2.1.2.11). Catalysed by 3-methyl-2-oxobutanoate hydroxymethyltransferase: BKX93_21410.
Step 3: 2-Dehydropantoate <=> (R)-Pantoate. Reaction R02472.
Step 4: New starting compound: L-Aspartate <=> beta-Alanine. L-Aspartate <=> beta-Alanine + CO2 (R00489, EC 4.1.1.11). Catalysed by aspartate 1-decarboxylase: BKX93_21420.
Step 5: (R)-Pantoate + beta-Alanine <=> Pantothenate. ATP + (R)-Pantoate + beta-Alanine <=> AMP + Diphosphate + Pantothenate (R02473, EC 6.3.2.1). Catalysed by pantoate--beta-alanine ligase: BKX93_21415.

## C10-C20 isoprenoid biosynthesis, bacteria (module M00364, partly present)
Step 1: Dimethylallyl diphosphate + Isopentenyl diphosphate <=> Geranyl diphosphate. Dimethylallyl diphosphate + Isopentenyl diphosphate <=> Diphosphate + Geranyl diphosphate (R01658, EC 2.5.1.1). Catalysed by farnesyl diphosphate synthase: BKX93_04000; geranylgeranyl diphosphate synthase, type I: BKX93_17530, BKX93_17550.
Step 2: Geranyl diphosphate + Isopentenyl diphosphate <=> trans,trans-Farnesyl diphosphate. Geranyl diphosphate + Isopentenyl diphosphate <=> Diphosphate + trans,trans-Farnesyl diphosphate (R02003, EC 2.5.1.10). Catalysed by farnesyl diphosphate synthase: BKX93_04000; geranylgeranyl diphosphate synthase, type I: BKX93_17530, BKX93_17550.
Step 3: trans,trans-Farnesyl diphosphate + Isopentenyl diphosphate <=> Geranylgeranyl diphosphate. trans,trans-Farnesyl diphosphate + Isopentenyl diphosphate <=> Diphosphate + Geranylgeranyl diphosphate (R02061, EC 2.5.1.29). Catalysed by geranylgeranyl diphosphate synthase, type I: BKX93_17530, BKX93_17550.

## Further reactions
  3-Oxo-OPC8-CoA <=> OPC6-CoA. OPC6-CoA + Acetyl-CoA <=> CoA + 3-Oxo-OPC8-CoA (R07891, EC 2.3.1.16). Catalysed by acetyl-CoA acyltransferase: BKX93_04135.
  3-Oxo-OPC6-CoA <=> OPC4-CoA. OPC4-CoA + Acetyl-CoA <=> CoA + 3-Oxo-OPC6-CoA (R07895, EC 2.3.1.16). Catalysed by acetyl-CoA acyltransferase: BKX93_04135.
  3-Oxo-OPC4-CoA <=> (+)-7-Isojasmonic acid CoA. (+)-7-Isojasmonic acid CoA + Acetyl-CoA <=> CoA + 3-Oxo-OPC4-CoA (R07899, EC 2.3.1.16). Catalysed by acetyl-CoA acyltransferase: BKX93_04135.
  Geranylgeranyl diphosphate <=> Prephytoene diphosphate. 2 Geranylgeranyl diphosphate <=> Diphosphate + Prephytoene diphosphate (R02065, EC 2.5.1.32). Catalysed by 15-cis-phytoene synthase: BKX93_05585.
  Prephytoene diphosphate <=> 15-cis-Phytoene. Prephytoene diphosphate <=> Diphosphate + 15-cis-Phytoene (R04218, EC 2.5.1.32). Catalysed by 15-cis-phytoene synthase: BKX93_05585.
  Acetyl-CoA <=> Acetoacetyl-CoA. 2 Acetyl-CoA <=> CoA + Acetoacetyl-CoA (R00238, EC 2.3.1.16, 2.3.1.9). Catalysed by acetyl-CoA C-acetyltransferase: BKX93_00680, BKX93_04435; acetyl-CoA acyltransferase: BKX93_04135.
  trans-Anhydromevalonate 5-phosphate <=> Isopentenyl phosphate. trans-Anhydromevalonate 5-phosphate <=> Isopentenyl phosphate + CO2 (R12895, EC 4.1.1.126). Catalysed by flavin prenyltransferase: BKX93_07415.
  Isopentenyl phosphate <=> Isopentenyl diphosphate. ATP + Isopentenyl phosphate <=> ADP + Isopentenyl diphosphate (R10093, EC 2.7.4.26). Catalysed by isopentenyl phosphate kinase: BKX93_17520.
  (5S,6S)-6-Amino-5-hydroxycyclohexa-1,3-diene-1-carboxylate <=> (1R,6S)-6-Amino-5-oxocyclohex-2-ene-1-carboxylate (R09707, EC 5.3.3.17). Catalysed by trans-2,3-dihydro-3-hydroxyanthranilate isomerase: BKX93_17700.
  Chorismate <=> Isochorismate (R01717, EC 5.4.4.2). Catalysed by isochorismate synthase: BKX93_20575.
  2-Phosphoglycolate <=> Glycolate. 2-Phosphoglycolate + H2O <=> Glycolate + Orthophosphate (R01334, EC 3.1.3.18). Catalysed by phosphoglycolate phosphatase: BKX93_00860, BKX93_20035, BKX93_22325.
  Hydrogen peroxide <=> Oxygen. 2 Hydrogen peroxide <=> Oxygen + 2 H2O (R00009, EC 1.11.1.6). Catalysed by catalase: BKX93_03200, BKX93_08615.
  Glycine <=> L-Serine. 5,10-Methylenetetrahydrofolate + Glycine + H2O <=> Tetrahydrofolate + L-Serine (R00945, EC 2.1.2.1). Catalysed by glycine hydroxymethyltransferase: glyA (BKX93_19345).
  Hydroxypyruvate <=> D-Glycerate. D-Glycerate + NAD+ <=> Hydroxypyruvate + NADH + H+ (R01388, EC 1.1.1.29, 1.1.1.81). Catalysed by glycerate dehydrogenase: BKX93_09760; glyoxylate/hydroxypyruvate reductase: BKX93_21845.
  Hydroxypyruvate <=> D-Glycerate. D-Glycerate + NADP+ <=> Hydroxypyruvate + NADPH + H+ (R01392, EC 1.1.1.79, 1.1.1.81). Catalysed by glyoxylate/hydroxypyruvate reductase: BKX93_21845.
  Glycine <=> Ammonia. Glycine + Tetrahydrofolate + NAD+ <=> 5,10-Methylenetetrahydrofolate + Ammonia + CO2 + NADH + H+ (R01221, EC 1.4.1.27). Catalysed by glycine cleavage system P protein (glycine dehydrogenase): BKX93_07890; dihydrolipoyl dehydrogenase: BKX93_00415, BKX93_12745, BKX93_18435; glycine cleavage system T protein (aminomethyltransferase): gcvT (BKX93_07900).
  Demethylmenaquinol <=> Menaquinol. Demethylmenaquinol + S-Adenosyl-L-methionine <=> Menaquinol + S-Adenosyl-L-homocysteine (R09736, EC 2.1.1.163). Catalysed by demethylmenaquinone methyltransferase / 2-methoxy-6-polyprenyl-1,4-benzoquinol methylase: BKX93_17995.
  3,4-Dihydroxy-L-phenylalanine <=> 4,5-seco-Dopa. 3,4-Dihydroxy-L-phenylalanine + Oxygen <=> 4,5-seco-Dopa (R08836, EC 1.13.11.-). Catalysed by 4,5-DOPA dioxygenase extradiol: BKX93_08620.
  D-Fructose 6-phosphate <=> D-Mannose 6-phosphate. D-Mannose 6-phosphate <=> D-Fructose 6-phosphate (R00772, EC 5.3.1.8). Catalysed by mannose-6-phosphate isomerase: BKX93_01435.
  D-Mannose 6-phosphate <=> D-Mannose 1-phosphate (R01818, EC 5.4.2.8). Catalysed by phosphomannomutase / phosphoglucomutase: BKX93_00825.
  Anthraniloyl-CoA <=> 2-Methylquinolin-4-ol. Anthraniloyl-CoA + 2 Malonyl-CoA <=> 2-Methylquinolin-4-ol + 3 CO2 + 3 CoA (R12049, EC 2.3.1.-). Catalysed by acyl carrier protein: BKX93_23075.
  Indoleglycerol phosphate <=> Indole. Indoleglycerol phosphate <=> Indole + D-Glyceraldehyde 3-phosphate (R02340, EC 4.2.1.20). Catalysed by tryptophan synthase alpha chain: BKX93_04325; tryptophan synthase beta chain: BKX93_04330.
  L-Methionine <=> S-Adenosyl-L-methionine. Orthophosphate + Diphosphate + S-Adenosyl-L-methionine <=> ATP + L-Methionine + H2O (R00177, EC 2.5.1.6). Catalysed by S-adenosylmethionine synthetase: BKX93_17860.
  L-4-Hydroxyphenylglycine + L-Arginine + L-Serine <=> Nocardicin G. 5 ATP + 3 L-4-Hydroxyphenylglycine + L-Arginine + L-Serine + H2O <=> 5 AMP + 5 Diphosphate + Nocardicin G + L-4-Hydroxyphenylglycyl-L-arginine (R10880). Catalysed by MbtH protein: BKX93_01145.
  Prephenate <=> L-Arogenate. Oxaloacetate + L-Arogenate <=> L-Aspartate + Prephenate (R01731, EC 2.6.1.57). Catalysed by aromatic-amino-acid transaminase: BKX93_02470, BKX93_13780.
  L-Arogenate <=> L-Phenylalanine. L-Arogenate <=> L-Phenylalanine + H2O + CO2 (R00691, EC 4.2.1.51, 4.2.1.91). Catalysed by cyclohexadienyl dehydratase: BKX93_14295; chorismate mutase / prephenate dehydratase: BKX93_02335.
  L-Glutamate + L-Cysteine => gamma-L-Glutamyl-L-cysteine. ATP + L-Glutamate + L-Cysteine <=> ADP + Orthophosphate + gamma-L-Glutamyl-L-cysteine (R00894, EC 6.3.2.2). Catalysed by glutamate---cysteine ligase: BKX93_16000.
  trans,trans-Farnesyl diphosphate <=> di-trans,poly-cis-Undecaprenyl diphosphate. trans,trans-Farnesyl diphosphate + 8 Isopentenyl diphosphate <=> di-trans,poly-cis-Undecaprenyl diphosphate + 8 Diphosphate (R06447, EC 2.5.1.31). Catalysed by undecaprenyl diphosphate synthase: BKX93_00965.
  trans,trans-Farnesyl diphosphate <=> all-trans-Octaprenyl diphosphate. trans,trans-Farnesyl diphosphate + 5 Isopentenyl diphosphate <=> all-trans-Octaprenyl diphosphate + 5 Diphosphate (R09248, EC 2.5.1.90). Catalysed by octaprenyl-diphosphate synthase: BKX93_11300.
  S-Farnesyl protein <=> Protein C-terminal S-farnesyl-L-cysteine. S-Farnesyl protein + H2O <=> Protein C-terminal S-farnesyl-L-cysteine + Peptide (R09845, EC 3.4.24.84). Catalysed by STE24 endopeptidase: BKX93_02395.
  Acyl-carrier protein + Malonyl-CoA <=> Malonyl-[acyl-carrier protein]. Malonyl-CoA + Acyl-carrier protein <=> CoA + Malonyl-[acyl-carrier protein] (R01626, EC 2.3.1.39). Catalysed by [acyl-carrier-protein] S-malonyltransferase: BKX93_07815.
  Acetyl-CoA <=> Malonyl-CoA. ATP + Acetyl-CoA + HCO3- <=> ADP + Orthophosphate + Malonyl-CoA (R00742, EC 6.4.1.2). Catalysed by acetyl-CoA carboxylase, biotin carboxylase subunit: BKX93_17970; acetyl-CoA carboxylase carboxyl transferase subunit alpha: BKX93_06685; acetyl-CoA carboxylase carboxyl transferase subunit beta: BKX93_04320.
  Acetaldehyde <=> Acetate. Acetaldehyde + NAD+ + H2O <=> Acetate + NADH + H+ (R00710, EC 1.2.1.3). Catalysed by alcohol / (R,R)-butanediol / aldehyde dehydrogenase: BKX93_00495.
  Acetate <=> Acetyl-CoA. ATP + Acetate + CoA <=> AMP + Diphosphate + Acetyl-CoA (R00235, EC 6.2.1.1). Catalysed by acetyl-CoA synthetase: BKX93_07155.
  Propanoyl-CoA + Acetyl-CoA <=> 2-Methylacetoacetyl-CoA. Propanoyl-CoA + Acetyl-CoA <=> CoA + 2-Methylacetoacetyl-CoA (R00927, EC 2.3.1.16). Catalysed by acetyl-CoA acyltransferase: BKX93_04135.
  Acetaldehyde <=> Acetate. Acetaldehyde + NADP+ + H2O <=> Acetate + NADPH + H+ (R00711, EC 1.2.1.-). Catalysed by aldehyde dehydrogenase: BKX93_13485.
  Malonyl-CoA <=> Dodecanoyl-[acyl-carrier protein]. Malonyl-CoA + Acetyl-CoA <=> Dodecanoyl-[acyl-carrier protein] (R11671). Catalysed by 3-oxoacyl-[acyl-carrier protein] reductase: BKX93_03005, fabG (BKX93_07810), BKX93_08755, BKX93_14925, BKX93_17585; enoyl-[acyl-carrier protein] reductase I: BKX93_09545, BKX93_21090; [acyl-carrier-protein] S-malonyltransferase: BKX93_07815.
  Pyruvate <=> Phosphoenolpyruvate. ATP + Pyruvate + H2O <=> AMP + Phosphoenolpyruvate + Orthophosphate (R00199, EC 2.7.9.2). Catalysed by pyruvate, water dikinase: BKX93_09390.
  Pyruvate <=> Phosphoenolpyruvate. ATP + Pyruvate <=> ADP + Phosphoenolpyruvate (R00200, EC 2.7.1.40). Catalysed by pyruvate kinase: BKX93_14175.
  Pyruvate <=> Acetyl-CoA. Pyruvate + CoA + NAD+ <=> Acetyl-CoA + CO2 + NADH + H+ (R00209, EC 1.2.1.104). Catalysed by pyruvate dehydrogenase E1 component: BKX93_12755; dihydrolipoyl dehydrogenase: BKX93_00415, BKX93_12745, BKX93_18435; pyruvate dehydrogenase E2 component (dihydrolipoyllysine-residue acetyltransferase): BKX93_12750.
  4-Coumarate <=> 4-Hydroxystyrene. 4-Coumarate <=> 4-Hydroxystyrene + CO2 (R02952, EC 4.1.1.102). Catalysed by flavin prenyltransferase: BKX93_07415.
  L-Tyrosine <=> 3,4-Dihydroxy-L-phenylalanine. L-Tyrosine + Oxygen <=> 3,4-Dihydroxy-L-phenylalanine + H2O (R00731, EC 1.14.18.1). Catalysed by tyrosinase: BKX93_07055, BKX93_21325.
  L-Tyrosine <=> 3-(4-Hydroxyphenyl)pyruvate. L-Tyrosine + 2-Oxoglutarate <=> 3-(4-Hydroxyphenyl)pyruvate + L-Glutamate (R00734, EC 2.6.1.57, 2.6.1.9). Catalysed by histidinol-phosphate aminotransferase: BKX93_12285, BKX93_15235; aromatic-amino-acid transaminase: BKX93_02470, BKX93_13780.
  Tyramine <=> Dopamine. Tyramine + Oxygen + NADH + H+ <=> Dopamine + NAD+ + H2O (R02383, EC 1.14.18.1). Catalysed by tyrosinase: BKX93_07055, BKX93_21325.
  Dimethylallyl diphosphate <=> tRNA containing 6-isopentenyladenosine. Dimethylallyl diphosphate + tRNA adenine <=> Diphosphate + tRNA containing 6-isopentenyladenosine (R01122, EC 2.5.1.75). Catalysed by tRNA dimethylallyltransferase: BKX93_07680.
  Dimethylallyl diphosphate <=> 1-Hydroxy-2-methyl-2-butenyl 4-diphosphate. Dimethylallyl diphosphate + 2 Oxidized ferredoxin + H2O <=> 1-Hydroxy-2-methyl-2-butenyl 4-diphosphate + 2 Reduced ferredoxin + 2 H+ (R08210, EC 1.17.7.4). Catalysed by 4-hydroxy-3-methylbut-2-en-1-yl diphosphate reductase: BKX93_08710.
  Menaquinone <=> Menaquinol. Menaquinone + H+ + NADH <=> Menaquinol + NAD+ (R02964, EC 1.6.5.2). Catalysed by NAD(P)H dehydrogenase (quinone): BKX93_13500; NAD(P)H dehydrogenase (quinone): BKX93_10930.
  Isochorismate <=> (2S,3S)-2,3-Dihydro-2,3-dihydroxybenzoate. Isochorismate + H2O <=> (2S,3S)-2,3-Dihydro-2,3-dihydroxybenzoate + Pyruvate (R03037, EC 3.3.2.1). Catalysed by bifunctional isochorismate lyase / aryl carrier protein: BKX93_20565.
  (2S,3S)-2,3-Dihydro-2,3-dihydroxybenzoate <=> 2,3-Dihydroxybenzoate. (2S,3S)-2,3-Dihydro-2,3-dihydroxybenzoate + NAD+ <=> 2,3-Dihydroxybenzoate + NADH + H+ (R01505, EC 1.3.1.28). Catalysed by 2,3-dihydro-2,3-dihydroxybenzoate dehydrogenase: BKX93_20560.
  2,3-Dihydroxybenzoate <=> Enterochelin. 6 ATP + 3 2,3-Dihydroxybenzoate + 3 L-Serine <=> Enterochelin + 6 AMP + 6 Diphosphate (R07644, EC 6.3.2.14). Catalysed by bifunctional isochorismate lyase / aryl carrier protein: BKX93_20565; enterobactin synthetase component D / holo-[acyl-carrier protein] synthase: BKX93_03760; 2,3-dihydroxybenzoate---[aryl-carrier protein] ligase: entE (BKX93_20570).
  Isochorismate <=> Salicylate. Isochorismate <=> Salicylate + Pyruvate (R06602, EC 4.2.99.21). Catalysed by isochorismate pyruvate lyase: BKX93_09420.
  Phylloquinol <=> Phylloquinone. Phylloquinone + NADH + H+ <=> Phylloquinol + NAD+ (R03816, EC 1.6.5.2). Catalysed by NAD(P)H dehydrogenase (quinone): BKX93_13500; NAD(P)H dehydrogenase (quinone): BKX93_10930.
  L-Valine <=> 3-Methyl-2-oxobutanoic acid. L-Valine + Pyruvate <=> 3-Methyl-2-oxobutanoic acid + L-Alanine (R01215, EC 2.6.1.66). Catalysed by alanine-synthesizing transaminase: BKX93_18025.
  2-Oxoglutarate <=> Succinyl-CoA. 2-Oxoglutarate + CoA + NAD+ <=> Succinyl-CoA + CO2 + NADH + H+ (R08549, EC 1.2.1.105). Catalysed by 2-oxoglutarate dehydrogenase E1 component: BKX93_18420; dihydrolipoyl dehydrogenase: BKX93_00415, BKX93_12745, BKX93_18435; 2-oxoglutarate dehydrogenase E2 component (dihydrolipoamide succinyltransferase): BKX93_18425.
  L-Glutamate <=> 2-Oxoglutarate. 2 L-Glutamate + NADP+ <=> L-Glutamine + 2-Oxoglutarate + NADPH + H+ (R00114, EC 1.4.1.13). Catalysed by glutamate synthase (NADPH) large chain: BKX93_17340; glutamate synthase (NADPH) small chain: BKX93_17345.
  L-Glutamate <=> L-Glutamyl 5-phosphate. ATP + L-Glutamate <=> ADP + L-Glutamyl 5-phosphate (R00239, EC 2.7.2.11). Catalysed by glutamate 5-kinase: BKX93_16385.
  L-Glutamate <=> N-Acetyl-L-glutamate. Acetyl-CoA + L-Glutamate <=> CoA + N-Acetyl-L-glutamate (R00259, EC 2.3.1.1). Catalysed by glutamate N-acetyltransferase / amino-acid N-acetyltransferase: BKX93_13005; amino-acid N-acetyltransferase: BKX93_07500.
  N-Acetyl-L-glutamate <=> N-Acetyl-L-glutamate 5-phosphate. ATP + N-Acetyl-L-glutamate <=> ADP + N-Acetyl-L-glutamate 5-phosphate (R02649, EC 2.7.2.8). Catalysed by acetylglutamate kinase: BKX93_10365.
  L-Glutamate + L-Aspartate 4-semialdehyde <=> 2-Oxoglutarate + L-2,4-Diaminobutanoate (R06977, EC 2.6.1.76). Catalysed by diaminobutyrate-2-oxoglutarate transaminase: BKX93_22085.
  Uroporphyrinogen I <=> Coproporphyrinogen I. Uroporphyrinogen I <=> Coproporphyrinogen I + 4 CO2 (R04972, EC 4.1.1.37). Catalysed by uroporphyrinogen decarboxylase: BKX93_18705.
  Coproporphyrinogen III <=> Coproporphyrin III. Coproporphyrinogen III + 3 Oxygen <=> Coproporphyrin III + 3 Hydrogen peroxide (R04178, EC 1.3.3.15). Catalysed by protoporphyrinogen/coproporphyrinogen III oxidase: BKX93_21495.
  Protoporphyrin <=> Magnesium protoporphyrin. ATP + Protoporphyrin + Magnesium cation + H2O <=> ADP + Orthophosphate + Magnesium protoporphyrin + 2 H+ (R03877, EC 6.6.1.1). Catalysed by magnesium chelatase subunit D: BKX93_21010.
  Heme <=> Heme O. Heme + H2O + trans,trans-Farnesyl diphosphate <=> Heme O + Diphosphate (R07411, EC 2.5.1.141). Catalysed by heme o synthase: BKX93_10545, BKX93_12315.
  Heme O <=> Heme A. Heme O + H2O + 2 Acceptor <=> Heme A + 2 Reduced acceptor (R07412, EC 1.17.99.9). Catalysed by heme a synthase: BKX93_12320.
  Heme <=> Biliverdin-IX-delta. Heme + 3 Reduced acceptor + 3 Oxygen <=> Biliverdin-IX-delta + CO + Fe2+ + 3 Acceptor + 3 H2O (R11816, EC 1.14.99.58). Catalysed by heme oxygenase (biliverdin-IX-beta and delta-forming): BKX93_16175; heme oxygenase (biliverdin-IX-beta and delta-forming): BKX93_23220.
  3-Phospho-D-glycerate <=> 3-Phospho-D-glyceroyl phosphate. ATP + 3-Phospho-D-glycerate <=> ADP + 3-Phospho-D-glyceroyl phosphate (R01512, EC 2.7.2.3). Catalysed by phosphoglycerate kinase: BKX93_14475.
  3-Phospho-D-glycerate <=> 3-Phosphonooxypyruvate. 3-Phospho-D-glycerate + NAD+ <=> 3-Phosphonooxypyruvate + NADH + H+ (R01513, EC 1.1.1.95). Catalysed by D-3-phosphoglycerate dehydrogenase / 2-oxoglutarate reductase: BKX93_16245.
  Glycine <=> Hydrogen cyanide. Glycine + 2 Acceptor <=> Hydrogen cyanide + CO2 + 2 Reduced acceptor (R05704, EC 1.4.99.5). Catalysed by hydrogen cyanide synthase HcnA: BKX93_21650; hydrogen cyanide synthase HcnB: BKX93_21645; hydrogen cyanide synthase HcnC: BKX93_21640.
  L-Serine <=> Pyruvate. L-Serine <=> Pyruvate + Ammonia (R00220, EC 4.3.1.17, 4.3.1.19). Catalysed by L-serine dehydratase: BKX93_05050, BKX93_20065; threonine dehydratase: BKX93_06215, BKX93_06995.
  L-Serine <=> O-Phospho-L-serine. O-Phospho-L-serine + H2O <=> L-Serine + Orthophosphate (R00582, EC 3.1.3.3). Catalysed by phosphoserine phosphatase: BKX93_08335.
  O-Phospho-L-serine <=> 3-Phosphonooxypyruvate. O-Phospho-L-serine + 2-Oxoglutarate <=> 3-Phosphonooxypyruvate + L-Glutamate (R04173, EC 2.6.1.52). Catalysed by phosphoserine aminotransferase: BKX93_01380.
  L-Serine <=> L-Cysteine. L-Serine + Hydrogen sulfide <=> L-Cysteine + H2O (R00891, EC 4.2.1.22). Catalysed by cystathionine beta-synthase: BKX93_07715.
  L-Serine <=> L-Cystathionine. L-Serine + L-Homocysteine <=> L-Cystathionine + H2O (R01290, EC 4.2.1.22). Catalysed by cystathionine beta-synthase: BKX93_07715.
  L-Cystathionine <=> L-Cysteine. L-Cystathionine + H2O <=> L-Cysteine + Ammonia + 2-Oxobutanoate (R01001, EC 4.4.1.1). Catalysed by cystathionine gamma-lyase: BKX93_07710.
  L-Homocysteine <=> L-Methionine. 5-Methyltetrahydrofolate + L-Homocysteine <=> Tetrahydrofolate + L-Methionine (R00946, EC 2.1.1.13). Catalysed by 5-methyltetrahydrofolate--homocysteine methyltransferase: BKX93_14405.
  2-(2'-Methylthio)ethylmalic acid <=> 3-(2'-Methylthio)ethylmalic acid (R08620, EC 4.2.1.170). Catalysed by 3-isopropylmalate/(R)-2-methylmalate dehydratase large subunit: BKX93_00810, BKX93_04405.
  2-Oxo-5-methylthiopentanoic acid <=> Homomethionine. 2-Oxo-5-methylthiopentanoic acid + L-Amino acid <=> Homomethionine + 2-Oxo acid (R08622, EC 2.6.1.-). Catalysed by branched-chain amino acid aminotransferase: BKX93_00710.
  L-Homocysteine <=> L-Methionine. 5-Methyltetrahydropteroyltri-L-glutamate + L-Homocysteine <=> Tetrahydropteroyltri-L-glutamate + L-Methionine (R04405, EC 2.1.1.14). Catalysed by 5-methyltetrahydropteroyltriglutamate--homocysteine methyltransferase: BKX93_08880.
  D-Glycerate <=> 2-Phospho-D-glycerate. D-Glycerate + ATP <=> 2-Phospho-D-glycerate + ADP (R08572, EC 2.7.1.165). Catalysed by glycerate 2-kinase: BKX93_09150.
